AGORA2 Staphylococcus aureus M0055: Heme synthesis
Organism: Staphylococcus aureus M0055
10 reactions and 10 genes.

1. glutamate-1-semialdehyde aminotransferase, EC 5.4.3.8
   L-Glutamate 1-semialdehyde <-> 5-Amino-4-oxopentanoate  (cytosol)
   Genes: UEW_RS12800 or UEW_RS11560

2. Porphobilinogen Synthase, EC 4.2.1.24
   2 5-Amino-4-oxopentanoate -> 2 H2O + H+ + Porphobilinogen  (cytosol)
   Genes: UEW_RS11565

3. Hydroxymethylbilane Synthase, EC 2.5.1.61, 4.3.1.8
   H2O + 4 Porphobilinogen -> Hydroxymethylbilane + 4 Ammonium  (cytosol)
   Genes: UEW_RS11575

4. Uroporphyrinogen-Iii Synthase, EC 4.2.1.75
   Hydroxymethylbilane -> H2O + Uroporphyrinogen III  (cytosol)
   Genes: UEW_RS11570

5. Uroporphyrinogen Decarboxylase (Uroporphyrinogen Iii), EC 4.1.1.37
   4 H+ + Uroporphyrinogen III -> 4 CO2 + Coproporphyrinogen III  (cytosol)
   Genes: UEW_RS12505

6. Coproporphyrinogen Oxidase (O2 Required), EC 1.3.3.3
   Coproporphyrinogen III + 2 H+ + O2 -> 2 CO2 + 2 H2O + Protoporphyrinogen IX  (cytosol)
   Genes: UEW_RS11170

7. protoporphyrin hydrolase, EC 1.3.3.4
   3 O2 + 2 Protoporphyrinogen IX -> 6 H2O + 2 Protoporphyrin  (cytosol)
   Genes: UEW_RS12495

8. Ferrochelatase, Cytosol
   Fe2+ + Protoporphyrin -> 2 H+ + Protoheme  (cytosol)
   Genes: UEW_RS12500

9. Heme O synthase, EC 2.5.1.-
   Farnesyl diphosphate + H2O + Protoheme -> Heme O + Diphosphate  (cytosol)
   Genes: UEW_RS08260

10. uroporphyrinogen decarboxylase (uroporphyrinogen I), EC 4.1.1.37
   UroporphyrinogenI + 4 H+ -> 4 CO2 + Coproporphyrinogen I  (cytosol)
   Genes: UEW_RS12505